One subsystem of AGORA2 Klebsiella pneumoniae KCTC 2242, a genome-scale metabolic model of Klebsiella pneumoniae KCTC 2242, version 2.01: 9 reactions and 27 genes.
Reactions are grouped by the subsystem they have in other AGORA2 strains.

1. N-acetylglutamate synthase, EC 2.3.1.1
   Acetyl-CoA + L-glutamate → N-acetyl-L-glutamate(2-) + CoA + H+  (cytoplasm)
   Genes: KPN2242_RS19955

2. Acetylornithine deacetylase, reversible, EC 3.5.1.14, 3.5.1.16
   N(2)-acetyl-L-ornithine + H2O ⇌ Acetate + Ornithine  (cytoplasm)
   Genes: WP_004224477.1 or KPN2242_RS25335 or KPN2242_RS12080 or WP_004177969.1 or KPN2242_RS10605 or WP_002913766.1 or KPN2242_RS11575 or WP_004179782.1

3. Glycine Amidinotransferase, Cytosolic, EC 2.1.4.1
   L-arginine + Glycine ⇌ guanidinoacetic acid + Ornithine  (cytoplasm)
   Genes: KPN2242_RS09140 or KPN2242_RS17845 or WP_004174884.1 or WP_004222589.1 or KPN2242_RS25315 or WP_014599125.1 or KPN2242_RS02620

4. ornithine carbamoyltransferase, EC 2.1.3.3
   Carbamoyl phosphate + Ornithine ⇌ L-citrulline + H+ + phosphate  (cytoplasm)
   Genes: KPN2242_RS01480

5. Ornithine Decarboxylase, EC 4.1.1.17
   H+ + Ornithine → CO2 + Putrescine  (cytoplasm)
   Genes: KPN2242_RS20980 or WP_004900586.1 or KPN2242_RS20095 or WP_002915990.1

6. Spermidine Synthase, EC 2.5.1.16
   S-Adenosylmethioninamine + Putrescine → 5-Methylthioadenosine + H+ + Spermidine  (cytoplasm)
   Genes: KPN2242_RS12390 or KPN2242_RS03265

7. N-acetyl-g-glutamyl-phosphate reductase, EC 1.2.1.38
   2-acetamido-5-oxopentanoate + NADP+ + phosphate ⇌ N-acetyl-L-gamma-glutamyl phosphate(3-) + H+ + NADPH  (cytoplasm)
   Genes: WP_004181637.1 or KPN2242_RS25340

8. Arginase, EC 3.5.3.1
   L-arginine + H2O → Ornithine + Urea  (cytoplasm)
   Genes: WP_004176596.1 or KPN2242_RS08760

9. L-Glutamate 5-Semialdehyde Dehydratase (Spontaneous)
   L-Glutamate 5-semialdehyde → 1-Pyrroline-5-carboxylate + H2O + H+  (cytoplasm)

Genes: KPN2242_RS19955, WP_004224477.1, KPN2242_RS25335, KPN2242_RS12080, WP_004177969.1, KPN2242_RS10605, WP_002913766.1, KPN2242_RS11575, WP_004179782.1, WP_004181637.1, KPN2242_RS25340, WP_004176596.1, KPN2242_RS08760, KPN2242_RS09140, KPN2242_RS17845, WP_004174884.1, WP_004222589.1, KPN2242_RS25315, WP_014599125.1, KPN2242_RS02620, KPN2242_RS01480, KPN2242_RS20980, WP_004900586.1, KPN2242_RS20095, WP_002915990.1, KPN2242_RS12390, KPN2242_RS03265

Subsystem: Urea cycle